A KEGG organism pathway
Organism: Mycobacterium tuberculosis variant bovis BCG Tokyo 172 (Prokaryotes > Bacteria > Actinomycetota > Mycobacterium)
Genes are placed on KEGG's reference pathway by orthology. The organism may not use every step.

[Reactions]
* 5-Fluoromuconolactone => 2-Maleylacetate. 5-Fluoromuconolactone + H2O <=> 2-Maleylacetate + Hydrofluoric acid (R08120, EC 3.1.1.45). Catalysed by carboxymethylenebutenolidase: JTY_2068.
* 4-Fluoromuconolactone => 2-Maleylacetate. 4-Fluoromuconolactone + H2O <=> 2-Maleylacetate + Hydrofluoric acid (R08121, EC 3.1.1.45). Catalysed by carboxymethylenebutenolidase: JTY_2068.

The pathway described above: Fluorobenzoate degradation - Mycobacterium tuberculosis variant bovis BCG Tokyo 172
KEGG pathway mbt00364
Class: Metabolism > Xenobiotics biodegradation and metabolism
